# Nucleotide excision repair - Amycolatopsis sp. DSM 110486
KEGG pathway amyd03420
Organism: Amycolatopsis sp. DSM 110486 (Prokaryotes > Bacteria > Actinomycetota > Amycolatopsis)
The steps and any description are KEGG's general ones. This genome's genes are matched to them by orthology.
Only part of this genome's gene assignments is listed here.
Class: Genetic Information Processing > Replication and repair

Genes
- ligA (K1T34_25930): DNA ligase (NAD+) [K01972; EC 6.5.1.2]
- ligA (K1T34_27040): DNA ligase (NAD+) [K01972; EC 6.5.1.2]
- polA (K1T34_51545): DNA polymerase I [K02335; EC 2.7.7.7]
- uvrA (K1T34_51205): excinuclease ABC subunit A [K03701]
- uvrB (K1T34_51420): excinuclease ABC subunit B [K03702]
- uvrC (K1T34_32110): excinuclease ABC subunit C [K03703]
- mfd (K1T34_11695): transcription-repair coupling factor (superfamily II helicase) [K03723; EC 5.6.2.4]
